One subsystem of GCA_001314995.1 (dienerlab/2026_strain_course), a genome-scale metabolic model of an organism or community that the file does not name: 30 reactions and 8 genes.

reaction | equation | compartment | EC | gene rule | PMID
ATP phosphohydrolase (protein-secreting) | H2O + ATP → H+ + ADP + Phosphate | cytosol | 7.1.2.2 | CP012938_1_1291 or CP012938_1_912 or CP012938_1_1283 | -
NAD+ phosphohydrolase | H2O + NAD → 2 H+ + AMP + Nicotinamide ribonucleotide | cytosol | 3.6.1.23, 3.6.1.9 | CP012938_1_1726 or CP012938_1_3534 | -
ATP:2'-deoxy-5-hydroxymethylcytidine-5'-diphosphate phosphotransferase | ATP + 2'-Deoxy-5-hydroxymethylcytidine-5'-diphosphate ⇌ ADP + 2'-Deoxy-5-hydroxymethylcytidine-5'-triphosphate | cytosol | 2.7.4.6 | CP012938_1_3969 | -
ATP:UDP phosphotransferase | ATP + UDP ⇌ ADP + UTP | cytosol | 2.7.4.6 | CP012938_1_3969 | -
Uridine triphosphate pyrophosphohydrolase | H2O + UTP → 2 H+ + PPi + UMP | cytosol | 3.6.1.23, 3.6.1.9 | CP012938_1_1726 or CP012938_1_3534 | -
FAD nucleotidohydrolase | H2O + FAD → 2 H+ + AMP + FMN | cytosol | 3.6.1.23, 3.6.1.9 | CP012938_1_1726 or CP012938_1_3534 | -
UDP-glucose glucophosphohydrolase | H2O + UDP-glucose → 2 H+ + UMP + Glucose-1-phosphate | cytosol | 3.6.1.23, 3.6.1.9 | CP012938_1_1726 or CP012938_1_3534 | -
ATP:GDP phosphotransferase | ATP + GDP ⇌ ADP + GTP | cytosol | 2.7.4.6 | CP012938_1_3969 | -
ATP:nucleoside-diphosphate phosphotransferase | ATP + NDP ⇌ ADP + NTP | cytosol | 2.7.4.6 | CP012938_1_3969 | -
GTP diphosphohydrolase (diphosphate-forming) | H2O + GTP → 2 H+ + PPi + GMP | cytosol | 3.6.1.23, 3.6.1.9 | CP012938_1_1726 or CP012938_1_3534 | -
3'-phosphoadenylyl-sulfate sulfohydrolase | H2O + 3-phosphoadenylylsulfate → 2 H+ + Adenosine 3-5-bisphosphate + Sulfate | cytosol | 3.6.1.23, 3.6.1.9 | CP012938_1_1726 or CP012938_1_3534 | -
ATP:CDP phosphotransferase | ATP + CDP ⇌ ADP + CTP | cytosol | 2.7.4.6 | CP012938_1_3969 | -
ATP:IDP phosphotransferase | ATP + IDP ⇌ ADP + ITP | cytosol | 2.7.4.6 | CP012938_1_3969 | -
Inosine 5'-triphosphate pyrophosphohydrolase | H2O + ITP → 2 H+ + PPi + IMP | cytosol | 3.6.1.23, 3.6.1.9 | CP012938_1_1726 or CP012938_1_3534 | -
ATP:dADP phosphotransferase | ATP + dADP ⇌ ADP + dATP | cytosol | 2.7.4.6 | CP012938_1_3969 | -
ATP:dTDP phosphotransferase | ATP + dTDP ⇌ ADP + TTP | cytosol | 2.7.4.6 | CP012938_1_3969 | -
ATP:dCDP phosphotransferase | ATP + dCDP ⇌ ADP + dCTP | cytosol | 2.7.4.6 | CP012938_1_3969 | -
ATP:dUDP phosphotransferase | ATP + dUDP ⇌ ADP + dUTP | cytosol | 2.7.4.6 | CP012938_1_3969 | -
dUTP nucleotidohydrolase | H2O + dUTP → 2 H+ + PPi + dUMP | cytosol | 3.6.1.23, 3.6.1.9 | CP012938_1_1726 or CP012938_1_3534 | -
XTP pyrophosphohydrolase | H2O + XTP → 2 H+ + PPi + XMP | cytosol | 3.6.1.23, 3.6.1.9 | CP012938_1_1726 or CP012938_1_3534 | -
Deamino-NAD+ nucleotidohydrolase | H2O + Deamido-NAD → 2 H+ + AMP + Nicotinate ribonucleotide | cytosol | 3.6.1.23, 3.6.1.9 | CP012938_1_1726 or CP012938_1_3534 | -
Dephospho-CoA nucleotidohydrolase | H2O + Dephospho-CoA → 2 H+ + AMP + Phosphopantetheine | cytosol | 3.6.1.23, 3.6.1.9 | CP012938_1_1726 or CP012938_1_3534 | -
ATP:dIDP phosphotransferase | ATP + dIDP ⇌ ADP + dITP | cytosol | 2.7.4.6 | CP012938_1_3969 | -
2'-Deoxyinosine-5'-triphosphate pyrophosphohydrolase | H2O + dITP → 2 H+ + PPi + dIMP | cytosol | 3.6.1.23, 3.6.1.9 | CP012938_1_1726 or CP012938_1_3534 | -
Dinucleotide nucleotidohydrolase | H2O + Dinucleotide → 2 Mononucleotide | cytosol | 3.6.1.23, 3.6.1.9 | CP012938_1_1726 or CP012938_1_3534 | -
ATP:deoxynucleoside-phosphate phosphotransferase | ATP + Deoxynucleoside phosphate ⇌ ADP + Deoxynucleoside diphosphate | cytosol | 2.7.4.25, 2.7.4.14, 2.7.4.13 | CP012938_1_2062 | -
inosine triphosphate pyrophosphatase | H2O + 6-Thioinosine-5'-triphosphate → H+ + PPi + 6-Thioinosine 5'-monophosphate | cytosol | 3.6.1.23, 3.6.1.9 | CP012938_1_1726 or CP012938_1_3534 | -
2'-Deoxyguanosine 5'-triphosphate diphosphohydrolase | H2O + dGTP → 2 H+ + PPi + dGMP | cytosol | 3.6.1.23, 3.6.1.9 | CP012938_1_1726 or CP012938_1_3534 | -
ATP:(d)GMP phosphotransferase | H+ + ATP + dGMP ⇌ ADP + dGDP | cytosol | 2.7.4.8 | CP012938_1_1924 | -
ATP:dGDP phosphotransferase | ATP + dGDP ⇌ ADP + dGTP | cytosol | 2.7.4.6 | CP012938_1_3969 | -

Subsystem: pyrimidine deoxyribonucleotides de novo biosynthesis III